AGORA2 Staphylococcus aureus M0279: Starch and sucrose metabolism
Organism: Staphylococcus aureus M0279
5 reactions and 3 genes.

reaction | equation | compartment | EC | gene rule | PMID
FFSD: beta-fructofuranosidase | Water + Sucrose 6-phosphate -> D-Fructose + D-Glucose 6-phosphate | cytosol | 3.2.1.26 | - | -
MALT: Alpha-Glucosidase | Water + Maltose -> 2 D-glucose | cytosol | 3.2.1.20 | B959_RS09215 | -
MALT6PH: maltose-6-phosphate hydrolase | Water + Maltose 6-phosphate -> D-Glucose 6-phosphate + D-glucose | cytosol | 3.2.1.122 | - | -
MALTATr: maltose O-acetyltransferase | Acetyl-CoA + Maltose <-> Acetyl-maltose + Coenzyme A | cytosol | 2.3.1.79 | B959_RS14355 | -
TRE6PH: trehalose-6-phosphate hydrolase | Water + alpha,alpha-Trehalose 6-phosphate -> D-Glucose 6-phosphate + D-glucose | cytosol | 3.2.1.93 | B959_RS17245 | -